A KEGG organism pathway
Organism: Dolichospermum sp. UKL201 (Prokaryotes > Bacteria > Cyanobacteriota > Dolichospermum)
Projected from a reference pathway through KEGG orthologs, so not all of it need apply to this organism.
Only part of this genome's gene assignments is listed here.

Reaction sequence 1 (genes listed for only part of it):
Step 1: Ammonia => L-Glutamine. ATP + L-Glutamate + Ammonia <=> ADP + Orthophosphate + L-Glutamine (R00253, EC 6.3.1.2). Catalysed by glutamine synthetase: glnA (HEP80_02720).
Step 2: L-Glutamine => Carbamoyl phosphate. 2 ATP + L-Glutamine + HCO3- + H2O <=> 2 ADP + Orthophosphate + L-Glutamate + Carbamoyl phosphate (R00575, EC 6.3.5.5). Catalysed by carbamoyl-phosphate synthase large subunit: carB (HEP80_02370); carbamoyl-phosphate synthase small subunit: carA (HEP80_20335).
Step 3: Carbamoyl phosphate => L-Citrulline. Carbamoyl phosphate + L-Ornithine <=> Orthophosphate + L-Citrulline (R01398, EC 2.1.3.3). Catalysed by ornithine carbamoyltransferase: argF (HEP80_21225).
Step 4: L-Citrulline => N-(L-Arginino)succinate. Reaction R01954.
Step 5: N-(L-Arginino)succinate => L-Arginine. N-(L-Arginino)succinate <=> Fumarate + L-Arginine (R01086, EC 4.3.2.1). Catalysed by argininosuccinate lyase: argH (HEP80_15650).
Step 6: L-Arginine => CO2 + Ammonia. Reaction R13308.

Reaction sequence 2 (genes listed for only part of it):
Step 1: L-Glutamate => N-Acetyl-L-glutamate. Acetyl-CoA + L-Glutamate <=> CoA + N-Acetyl-L-glutamate (R00259, EC 2.3.1.1). Catalysed by glutamate N-acetyltransferase / amino-acid N-acetyltransferase: argJ (HEP80_02700).
Step 2: N-Acetyl-L-glutamate => N-Acetyl-L-glutamate 5-phosphate. ATP + N-Acetyl-L-glutamate <=> ADP + N-Acetyl-L-glutamate 5-phosphate (R02649, EC 2.7.2.8). Catalysed by acetylglutamate kinase: argB (HEP80_04790).
Step 3: N-Acetyl-L-glutamate 5-phosphate => N-Acetyl-L-glutamate 5-semialdehyde. Reaction R03443.
Step 4: N-Acetyl-L-glutamate 5-semialdehyde => N-Acetylornithine. Reaction R02283.
Step 5: N-Acetylornithine <=> L-Ornithine. N-Acetylornithine + L-Glutamate <=> L-Ornithine + N-Acetyl-L-glutamate (R02282, EC 2.3.1.35). Catalysed by glutamate N-acetyltransferase / amino-acid N-acetyltransferase: argJ.

Further reactions:
- L-Glutamine => Ammonia. L-Glutamine + H2O <=> L-Glutamate + Ammonia (R00256, EC 3.5.1.2, 6.3.5.5). Catalysed by glutaminase: glsA (HEP80_09225); carbamoyl-phosphate synthase large subunit: carB; carbamoyl-phosphate synthase small subunit: carA; phosphoribosylformylglycinamidine synthase subunit PurQ / glutaminase: purQ (HEP80_19330).
- Urea => Ammonia + HCO3-. Urea + 2 H2O <=> HCO3- + 2 Ammonia (R13420, EC 3.5.1.5). Catalysed by urease subunit alpha: ureC (HEP80_04330); urease subunit beta: HEP80_04335; urease subunit gamma: ureA (HEP80_04345).
- 2-Oxoglutarate => L-Glutamate. L-Aspartate + 2-Oxoglutarate <=> Oxaloacetate + L-Glutamate (R00355, EC 2.6.1.1). Catalysed by aspartate aminotransferase: HEP80_07460.

The pathway described above: Arginine biosynthesis - Dolichospermum sp. UKL201
KEGG pathway doz00220
Class: Metabolism > Amino acid metabolism

Modules complete in this genome:
- Ornithine biosynthesis, glutamate => ornithine (M00028)
- Ornithine-ammonia cycle (M00978)
